One subsystem of Path2Models BMID000000140579, a genome-scale metabolic model of Acidiphilium multivorum (strain DSM 11245 / JCM 8867 / AIU301): 6 reactions and 16 genes.
The model assigns no subsystems; reactions are grouped by the KEGG pathway of their KEGG reaction, so a group may be only a fragment of its pathway. Arrows are two-way because the pipeline did not curate directions.

reaction | equation | compartment | EC | gene rule | PMID
R07765 | H(+) + NADH(2-) + (2E)-Octadecenoyl-[acp] <=> Octadecanoyl-[acyl-carrier protein] + NAD(+) | intracellular | 1.3.1.93 | ACMV_10830 or ACMV_33730 or ACMV_08780 | -
R07764 | H2O + (2E)-Octadecenoyl-[acp] <=> 3-Hydroxyoctadecanoyl-[acp] | intracellular | 4.2.1.134 | ACMV_27650 | -
R07763 | H(+) + 3-Oxostearoyl-[acp] + NADPH <=> 3-Hydroxyoctadecanoyl-[acp] + NADP(+) | intracellular | 1.1.1.100 | ACMV_12990 or ACMV_15710 or ACMV_16850 or ACMV_17800 or ACMV_20960 or ACMV_21010 or ACMV_27830 | -
R07759 | H(+) + 3-oxooctadecanoyl-CoA(4-) + NADPH <=> 3-hydroxyoctadecanoyl-CoA(4-) + NADP(+) | intracellular | 1.1.1.-, 1.1.1.211, 1.1.1.330 | ACMV_12990 or ACMV_15710 or ACMV_16850 or ACMV_17800 or ACMV_20960 or ACMV_21010 or ACMV_27830 | -
R07762 | CO(2) + 3-Oxostearoyl-[acp] + holo-[acyl-carrier protein] <=> carboxyacetyl-[acyl-carrier protein] + palmitoyl-[acyl-carrier protein] | intracellular | 2.3.1.179, 2.3.1.199, 2.3.1.41 | ACMV_15730 | -
Palmitoyl-CoA hydrolase | H2O + palmitoyl-CoA <=> H(+) + palmitate + CoA | intracellular | 3.1.2.2, 3.1.2.22 | ACMV_15030 or ACMV_02810 or ACMV_12070 or ACMV_12960 | -

Subsystem: Biosynthesis of unsaturated fatty acids